One subsystem of 29394.0 (lanl/friendlyNets), a genome-scale metabolic model of Dolosigranulum pigrum: 8 reactions and 6 genes.
The model file names no subsystems; reactions are grouped by the subsystem or pathway that their identifiers have in BiGG, VMH, KEGG or MetaCyc, so a group may be only a fragment of its pathway.

reaction | equation | compartment | EC | gene rule | PMID
UDP-N-acetylmuramoyl-L-alanyl-D-glutamate:L-lysine gamma-ligase (ADP-forming) | L-Lysine + UDP-N-acetylmuramoyl-L-alanyl-D-glutamate + ATP -> UDP-N-acetylmuramoyl-L-alanyl-D-glutamyl-L-lysine + ADP + Phosphate + H+ | cytosol | 6.3.2.7 | WP_112788119.1 | -
UDP-N-acetylmuramoyl-L-alanyl-D-glutamyl-L-lysine:alanyl-D-alanine | Ala-Ala + UDP-N-acetylmuramoyl-L-alanyl-gamma-D-glutamyl-L-lysine + ATP -> ADP + Phosphate + H+ + UDPMurAc(oyl-L-Ala-D-gamma-Glu-L-Lys-D-Ala-D-Ala) | cytosol | 6.3.2.10 | WP_112788142.1 | -
UDPMurAc(oyl-L-Ala-D-gamma-Glu-L-Lys-D-Ala-D-Ala):undecaprenyl-phosphate phospho-N-acetylmuramoyl-pentapeptide-transferase | Undecaprenylphosphate + UDPMurAc(oyl-L-Ala-D-gamma-Glu-L-Lys-D-Ala-D-Ala) <-> MurAc(oyl-L-Ala-D-gamma-Glu-L-Lys-D-Ala-D-Ala)-diphospho- undecaprenol + UMP | cytosol | 2.7.8.13 | WP_077862612.1 | -
UDP-N-acetylmuramoyl-L-alanyl-gamma-D-glutamyl-meso-2,6-diaminopimeloyl-D-alanyl-D-alanine:undecaprenyl-phosphate phospho-N-acetylmuramoyl-pentapeptide-transferase | UDP-N-acetylmuramoyl-L-alanyl-D-glutamyl-6-carboxy-L-lysyl-D-alanyl- D-alanine + Undecaprenylphosphate <-> UMP + Undecaprenyl-diphospho-N-acetylmuramoyl-L-alanyl-D-glutamyl-meso-2-6-diaminopimeloyl-D-alanyl-D-alanine | cytosol | 2.7.8.13 | WP_077862612.1 | -
UDP-N-acetyl-D-glucosamine:undecaprenyl-diphospho-N-acetylmuramoyl-L-alanyl-gamma-D-glutamyl-meso-2,6-diaminopimeloyl-D-alanyl-D-alanine 4-beta-N-acetylglucosaminlytransferase | UDP-N-acetylglucosamine + Undecaprenyl-diphospho-N-acetylmuramoyl-L-alanyl-D-glutamyl-meso-2-6-diaminopimeloyl-D-alanyl-D-alanine <-> UDP + Undecaprenyl-diphospho-N-acetylmuramoyl--N-acetylglucosamine-L-ala-D-glu-meso-2-6-diaminopimeloyl-D-ala-D-ala | cytosol | 2.4.1.227 | WP_111950198.1 | -
UDP-N-acetyl-D-glucosamine:N-acetyl-alpha-D-muramyl(oyl-L-Ala-gamma-D-Glu-L-Lys-D-Ala-D-Ala)-diphosphoundecaprenol 4-beta-N-acetylglucosaminlytransferase | UDP-N-acetylglucosamine + MurAc(oyl-L-Ala-D-gamma-Glu-L-Lys-D-Ala-D-Ala)-diphospho- undecaprenol <-> UDP + Undecaprenyl-diphospho-N-acetylmuramoyl-(N-acetylglucosamine)-L-alanyl-gamma-D-glutamyl-L-lysyl-D-alanyl-D-alanine | cytosol | 2.4.1.227 | WP_111950198.1 | -
Undecaprenyl-diphospho-N-acetylmuramoyl-(N-acetylglucosamine)-L-alanyl-gamma-D-glutamyl-L-lysyl-D-alanyl-D-alanine:ammonia ligase (ADP-forming) | Undecaprenyl-diphospho-N-acetylmuramoyl-(N-acetylglucosamine)-L-alanyl-gamma-D-glutamyl-L-lysyl-D-alanyl-D-alanine + ATP + NH3 -> Undecaprenyl-diphospho-N-acetylmuramoyl-(N-acetylglucosamine)-L-alanyl-D-isoglutaminyl-L-lysyl-D-alanyl-D-alanine + ADP + Phosphate + H+ | cytosol | 6.3.5.- | WP_111951993.1 | -
Undecaprenyl-diphosphate phosphohydrolase | H2O + Bactoprenyl diphosphate -> Phosphate + 2 H+ + Undecaprenylphosphate | cytosol | 3.6.1.27 | WP_112788565.1 | -

Genes: WP_111950198.1, WP_077862612.1, WP_112788119.1, WP_111951993.1, WP_112788142.1, WP_112788565.1

Subsystem: Peptidoglycan biosynthesis